De Novo Triacylglycerol Biosynthesis TG(i-20:0/i-21:0/17:0) (PW165972)

Organism: Bos taurus
Category: Metabolic
Propagated by homology from PW041531

Summary:
A triglyceride (TG, triacylglycerol, TAG, or triacylglyceride) is an ester derived from glycerol and three fatty acids. Triglycerides are the main constituents of body fat in humans and other animals, as well as vegetable fat. They are also present in the blood to enable the bidirectional transference of adipose fat and blood glucose from the liver, and are a major component of human skin oils. (Wikipedia) De novo biosynthesis of triglycerides is also known as the phosphatidic acid pathway, and it is mainly associated with the liver and adipose tissue. All membrane-localized enzymes are coloured dark green in the image. First, dihydroxyacetone phosphate (or glycerone phosphate) from glycolysis is used by the cytosolic enzyme glycerol-3-phosphate dehydrogenase [NAD(+)] to synthesize sn-glycerol 3-phosphate. Second, the mitochondrial outer membrane enzyme glycerol-3-phosphate acyltransferase esterifies an acyl-group to the sn-1 position of sn-glycerol 3-phosphate to form 1-acyl-sn-glycerol 3-phosphate (lysophosphatidic acid or LPA). The next three steps are localized to the endoplasmic reticulum membrane. The enzyme 1-acyl-sn-glycerol-3-phosphate acyltransferase converts LPA into phosphatidic acid (1,2-diacyl-sn-glycerol 3-phosphate) by esterifying an acyl-group to the sn-2 position of the glycerol backbone. Next, magnesium-dependent phosphatidate phosphatase catalyzes the conversion of phosphatidic acid into diacylglycerol. Last, the enzyme diacylglycerol O-acyltransferase synthesizes triacylglycerol from diacylglycerol and a fatty acyl-CoA.

Reactions among these elements:
1. Dihydroxyacetone phosphate + NADH => Glycerol 3-phosphate + NAD; enzyme: Glycerol-3-phosphate dehydrogenase [NAD(+)], cytoplasmic (GPD1)
2. Isoeicosanoyl-CoA + Glycerol 3-phosphate => Coenzyme A + LysoPA(i-20:0/0:0); enzyme: Glycerol-3-phosphate acyltransferase (GNPAT)
3. LysoPA(i-20:0/0:0) + Isoheneicosanoyl-CoA => Coenzyme A + PA(i-20:0/i-21:0); enzyme: 1-Acyl-sn-glycerol-3-phosphate acyltransferase (AGPAT1)
4. PA(i-20:0/i-21:0) + Water => DG(i-20:0/i-21:0/0:0) + Phosphate; enzyme: Phosphatidate phosphatase
5. DG(i-20:0/i-21:0/0:0) + Heptadecanoyl-CoA => TG(i-20:0/i-21:0/17:0) + Coenzyme A; enzyme: Diacylglycerol O-acyltransferase

Proteins:
Glycerol-3-phosphate dehydrogenase [NAD(+)], cytoplasmic (GPD1, Q5EA88)

Metabolites:
Coenzyme A; DG(i-20:0/i-21:0/0:0); Dihydroxyacetone phosphate; Glycerol 3-phosphate; Heptadecanoyl-CoA; Hydrogen Ion; Isoeicosanoyl-CoA; Isoheneicosanoyl-CoA; LysoPA(i-20:0/0:0); NAD; NADH; PA(i-20:0/i-21:0); Phosphate; TG(i-20:0/i-21:0/17:0); Water